Glycolysis / Gluconeogenesis in an organism or community that the file does not name
Subsystem of EbieneusiH348 (maureencarey/paradigm), a genome-scale metabolic model of an organism or community that the file does not name. It holds 7 reactions and 3 genes.
The model file names no subsystems; reactions are grouped by the subsystem or pathway that their identifiers have in BiGG, VMH, KEGG or MetaCyc, so a group may be only a fragment of its pathway.

1. Phosphoenolpyruvate synthase (PPS), EC 2.7.9.2
   ATP + H2O + Pyruvate → AMP + 2 H+ + Phosphoenolpyruvate + Phosphate  (cytosol)
   Genes: EBI_24029-t26_1-p1

2. Enolase (ENO), EC 4.2.1.11
   D-Glycerate 2-phosphate ⇌ H2O + Phosphoenolpyruvate  (cytosol)

3. Glyceraldehyde-3-phosphate dehydrogenase (GAPD), EC 1.2.1.12, 1.2.1.59
   Glyceraldehyde 3-phosphate + NAD+ + Phosphate → 3-Phospho-D-glyceroyl phosphate + H+ + NADH  (cytosol)
   Genes: EBI_24602-t26_1-p1

4. Glucose-1-phosphate adenylyltransferase (GLGC), EC 2.7.7.27
   ATP + D-Glucose 1-phosphate + H+ → ADPglucose + Diphosphate  (cytosol)
   Genes: EBI_25483-t26_1-p1

5. Phosphoglycerate mutase (PGM), EC 5.4.2.11, 5.4.2.12, 5.4.2.1
   D-Glycerate 2-phosphate ⇌ 3-Phospho-D-glycerate  (cytosol)

6. Glycolysis / Glyconeogenesis EC:2.7.1.1 (r0355), EC 2.7.1.2
   DATP + D-Glucose → DADP + D-Glucose 6-phosphate + H+  (cytosol)

7. Phosphoenolpyruvate carboxykinase (GTP) (PEPCK_re), EC 4.1.1.32
   GTP + Oxaloacetate → CO2 + GDP + Phosphoenolpyruvate  (cytosol)